KBase model GCF_000195755.1: Thiamine metabolism
Organism: Nitratidesulfovibrio vulgaris str. Hildenborough
6 reactions and 6 genes.
The model file names no subsystems; reactions are grouped by the subsystem or pathway that their identifiers have in BiGG, VMH, KEGG or MetaCyc, so a group may be only a fragment of its pathway.

reaction | equation | compartment | EC | gene rule | PMID
ATP:4-amino-5-hydroxymethyl-2-methylpyrimidine 5-phosphotransferase | ATP + Toxopyrimidine ⇌ ADP + H+ + 4-Amino-5-phosphomethyl-2-methylpyrimidine | cytosol | 2.7.1.49 | DVU0931 | -
ATP:4-amino-2-methyl-5-phosphomethylpyrimidine phosphotransferase | ATP + H+ + 4-Amino-5-phosphomethyl-2-methylpyrimidine ⇌ ADP + 4-Amino-2-methyl-5-diphosphomethylpyrimidine | cytosol | 2.7.4.7 | DVU0931 | -
2-methyl-4-amino-5-hydroxymethylpyrimidine-diphosphate:4-methyl-5-(2-phosphoethyl)-thiazole 2-methyl-4-aminopyridine-5-methenyltransferase | 4-Methyl-5--2-phosphoethyl-thiazole + 4-Amino-2-methyl-5-diphosphomethylpyrimidine ⇌ PPi + Thiamine phosphate | cytosol | 2.5.1.3 | DVU2091 and DVU2362 | -
ATP:thiamin-phosphate phosphotransferase | ATP + H+ + Thiamine phosphate ⇌ ADP + TPP | cytosol | 2.7.4.16 | DVU0157 | -
1-Deoxy-D-xylulose-5-phosphate pyruvate-lyase (carboxylating) | Pyruvate + H+ + Glyceraldehyde3-phosphate → CO2 + 1-deoxy-D-xylulose5-phosphate | cytosol | 2.2.1.7 | DVU1350 | -
ATP:4-methyl-5-(2-hydroxyethyl)-thiazole 2-phosphotransferase | ATP + 4-Methyl-5--2-hydroxyethyl-thiazole ⇌ ADP + H+ + 4-Methyl-5--2-phosphoethyl-thiazole | cytosol | 2.7.1.50 | DVU2363 | -